Cardiolipin Biosynthesis CL(20:4(5Z,8Z,11Z,14Z)/20:4(5Z,8Z,11Z,14Z)/20:4(8Z,11Z,14Z,17Z)/22:1(13Z)) (SMP0100017, PW101040)

Organism: Drosophila melanogaster
Category: Metabolite Pathway / Metabolic

Description
Cardiolipin (CL) is an important component of the inner mitochondrial membrane where it constitutes about 20% of the total lipid composition. It is essential for the optimal function of numerous enzymes that are involved in mitochondrial energy metabolism (Wikipedia). Cardiolipin biosynthesis occurs mainly in the mitochondria, but there also exists an alternative synthesis route for CDP-diacylglycerol that takes place in the endoplasmic reticulum. This second route may supplement this pathway. All membrane-localized enzymes are coloured dark green in the image. First, dihydroxyacetone phosphate (or glycerone phosphate) from glycolysis is used by the cytosolic enzyme glycerol-3-phosphate dehydrogenase [NAD(+)] to synthesize sn-glycerol 3-phosphate. Second, the mitochondrial outer membrane enzyme glycerol-3-phosphate acyltransferase esterifies an acyl-group to the sn-1 position of sn-glycerol 3-phosphate to form 1-acyl-sn-glycerol 3-phosphate (lysophosphatidic acid or LPA). Third, the enzyme 1-acyl-sn-glycerol-3-phosphate acyltransferase converts LPA into phosphatidic acid (PA or 1,2-diacyl-sn-glycerol 3-phosphate) by esterifying an acyl-group to the sn-2 position of the glycerol backbone. PA is then transferred to the inner mitochondrial membrane to continue cardiolipin synthesis. Fourth, magnesium-dependent phosphatidate cytidylyltransferase catalyzes the conversion of PA into CDP-diacylglycerol. Fifth, CDP-diacylglycerol--glycerol-3-phosphate 3-phosphatidyltransferase synthesizes phosphatidylglycerophosphate (PGP). Sixth, phosphatidylglycerophosphatase and protein-tyrosine phosphatase dephosphorylates PGP to form phosphatidylglycerol (PG). Last, cardiolipin synthase catalyzes the synthesis of cardiolipin by transferring a phosphatidyl group from a second CDP-diacylglycerol to PG. It requires a divalent metal cation cofactor.

Proteins
Phosphatidate cytidylyltransferase (CdsA-RA, B6IDT4); BcDNA.GH07066 (mino, Q9Y137); 1-acyl-sn-glycerol-3-phosphate acyltransferase (Agpat1, Q9VYJ4); Glycerol-3-phosphate dehydrogenase [NAD(+)], cytoplasmic (Gpdh, Q9VML0); CDP-diacylglycerol--glycerol-3-phosphate 3-phosphatidyltransferase (PL D, Q9VE36); Phosphatidylglycerophosphatase and protein-tyrosine phosphatase 1 (PTPMT1, Q9VCI6); Probable cardiolipin synthase (CMP-forming) (CLS, Q9VBN4)

Metabolites
Arachidonyl-CoA; CDP-DG(20:4(5Z,8Z,11Z,14Z)/20:4(5Z,8Z,11Z,14Z)); CDP-DG(20:4(8Z,11Z,14Z,17Z)/22:1(13Z)); CL(20:4(5Z,8Z,11Z,14Z)/20:4(5Z,8Z,11Z,14Z)/20:4(8Z,11Z,14Z,17Z)/22:1(13Z)); Coenzyme A; Cytidine monophosphate; Cytidine triphosphate; Dihydroxyacetone phosphate; Glycerol 3-phosphate; Hydrogen Ion; LPA(20:4(5Z,8Z,11Z,14Z)/0:0); NAD; NADH; PA(20:4(5Z,8Z,11Z,14Z)/20:4(5Z,8Z,11Z,14Z)); PG(20:4(5Z,8Z,11Z,14Z)/20:4(5Z,8Z,11Z,14Z)); PGP(20:4(5Z,8Z,11Z,14Z)/20:4(5Z,8Z,11Z,14Z)); Phosphate; Pyrophosphate; Water

Reactions and transport
1. NADH + Dihydroxyacetone phosphate + Hydrogen Ion => NAD + Glycerol 3-phosphate; catalyst: Glycerol-3-phosphate dehydrogenase [NAD(+)], cytoplasmic (Gpdh)
2. Arachidonyl-CoA + Glycerol 3-phosphate => Coenzyme A + LPA(20:4(5Z,8Z,11Z,14Z)/0:0); catalyst: BcDNA.GH07066 (mino)
3. LPA(20:4(5Z,8Z,11Z,14Z)/0:0) + Arachidonyl-CoA => Coenzyme A + PA(20:4(5Z,8Z,11Z,14Z)/20:4(5Z,8Z,11Z,14Z)); catalyst: 1-acyl-sn-glycerol-3-phosphate acyltransferase (Agpat1)
4. Transport: PA(20:4(5Z,8Z,11Z,14Z)/20:4(5Z,8Z,11Z,14Z)) [Mitochondrial Outer Membrane] => PA(20:4(5Z,8Z,11Z,14Z)/20:4(5Z,8Z,11Z,14Z)) [Mitochondrial Inner Membrane]
5. Cytidine triphosphate + PA(20:4(5Z,8Z,11Z,14Z)/20:4(5Z,8Z,11Z,14Z)) => Pyrophosphate + CDP-DG(20:4(5Z,8Z,11Z,14Z)/20:4(5Z,8Z,11Z,14Z)); catalyst: Phosphatidate cytidylyltransferase (CdsA-RA); EC 2.7.7.41
6. CDP-DG(20:4(5Z,8Z,11Z,14Z)/20:4(5Z,8Z,11Z,14Z)) + Glycerol 3-phosphate => Cytidine monophosphate + PGP(20:4(5Z,8Z,11Z,14Z)/20:4(5Z,8Z,11Z,14Z)); catalyst: CDP-diacylglycerol--glycerol-3-phosphate 3-phosphatidyltransferase (PL D); EC 2.7.8.5
7. Water + PGP(20:4(5Z,8Z,11Z,14Z)/20:4(5Z,8Z,11Z,14Z)) => Phosphate + PG(20:4(5Z,8Z,11Z,14Z)/20:4(5Z,8Z,11Z,14Z)); catalyst: Phosphatidylglycerophosphatase and protein-tyrosine phosphatase 1 (PTPMT1)
8. CDP-DG(20:4(8Z,11Z,14Z,17Z)/22:1(13Z)) + PG(20:4(5Z,8Z,11Z,14Z)/20:4(5Z,8Z,11Z,14Z)) => Cytidine monophosphate + CL(20:4(5Z,8Z,11Z,14Z)/20:4(5Z,8Z,11Z,14Z)/20:4(8Z,11Z,14Z,17Z)/22:1(13Z)); catalyst: Probable cardiolipin synthase (CMP-forming) (CLS)

Linked pathways
Glycolysis via Dihydroxyacetone phosphate

References
PMID 21676256, PMID 22409430, PMID 21985965, PMID 10731132, PMID 12537568, PMID 12537572